Path2Models BMID000000142201: Lysine degradation
Organism: Thioflavicoccus mobilis 8321
3 reactions and 3 genes.
The model assigns no subsystems; reactions are grouped by the KEGG pathway of their KEGG reaction, so a group may be only a fragment of its pathway. Arrows are two-way because the pipeline did not curate directions.

- CoA + acetoacetyl-CoA(4-) <-> 2 acetyl-CoA(4-) in the intracellular. Acetyl-CoA:acetyl-CoA C-acetyltransferase (EC 2.3.1.16, 2.3.1.9), encoded by Thimo_1642.
- 2 H(+) + 2-oxoadipate(2-) + Enzyme N6-(lipoyl)lysine <-> CO(2) + [Dihydrolipoyllysine-residue succinyltransferase] S-glutaryldihydrolipoyllysine in the intracellular. 2-Oxoadipate:lipoamde 2-oxidoreductase(decarboxylating and acceptor-succinylating) (EC 1.2.4.2), encoded by Thimo_0680.
- dihydrolipoylprotein + glutaryl-CoA(5-) <-> CoA + [Dihydrolipoyllysine-residue succinyltransferase] S-glutaryldihydrolipoyllysine in the intracellular. Glutaryl-CoA:dihydrolipoamide S-succinyltransferase (EC 2.3.1.61), encoded by Thimo_0681.